Isoquinoline alkaloid biosynthesis in Arcobacter butzleri (strain RM4018)
Subsystem of Path2Models BMID000000140660, a genome-scale metabolic model of Arcobacter butzleri (strain RM4018). It holds 2 reactions and 3 genes.
The model assigns no subsystems; reactions are grouped by the KEGG pathway of their KEGG reaction, so a group may be only a fragment of its pathway. Arrows are two-way because the pipeline did not curate directions.

- 2-oxoglutarate + L-tyrosine zwitterion <=> 3-(4-hydroxyphenyl)pyruvate + L-glutamate in the intracellular. L-tyrosine:2-oxoglutarate aminotransferase (EC 2.6.1.1, 2.6.1.5, 2.6.1.57, 2.6.1.9), encoded by ABU_RS04635 [Abu_0925] or hisC [Abu_2138] or MetaCyc_GHWO_2020_MONOMER. KEGG R00734.
- H(+) + H2O + dioxygen + L-tyrosine zwitterion <=> H(+) + NH4(+) + 3-(4-hydroxyphenyl)pyruvate + hydrogen peroxide in the intracellular. L-Tyrosine:oxygen oxidoreductase (deaminating) (EC 1.4.3.2), encoded by ABU_RS04635 [Abu_0925] or hisC [Abu_2138]. KEGG R00729.

Genes: ABU_RS04635, hisC, MetaCyc_GHWO_2020_MONOMER